YT_bin_42_pep (JianfengLiu1/Biohydrogen_GEMs_iMeta): Fructose and mannose metabolism
Organism: an organism or community that the file does not name
5 reactions and 4 genes.
The model file names no subsystems; reactions are grouped by the subsystem or pathway that their identifiers have in BiGG, VMH, KEGG or MetaCyc, so a group may be only a fragment of its pathway.

reaction | equation | compartment | EC | gene rule | PMID
CD6P | CTP + D-Fructose 6-phosphate → CDP + D-Fructose 1,6-bisphosphate + H+ | cytosol | - | YT_bin_42_GM000596 | -
FBA2: D Fructose 1 phosphate D glyceraldehyde 3 phosphate lyase | D-Fructose 1-phosphate ⇌ Dihydroxyacetone phosphate + D-Glyceraldehyde | cytosol | 4.1.2.13 | YT_bin_42_GM000369 | -
ID6P | D-Fructose 6-phosphate + ITP → D-Fructose 1,6-bisphosphate + H+ + IDP | cytosol | - | YT_bin_42_GM000596 | -
MAN1PT: Mannose 1 phosphate guanylyltransferase | GTP + H+ + D-Mannose 1-phosphate → GDP-D-mannose + Diphosphate | cytosol | 2.7.7.13 | YT_bin_42_GM000273 or YT_bin_42_GM001305 | -
r0191: UTP:D-fructose-6-phosphate 1-phosphotransferase EC:2.7.1.11 | D-Fructose 6-phosphate + UTP → D-Fructose 1,6-bisphosphate + H+ + UDP | cytosol | - | YT_bin_42_GM000596 | -

Genes: YT_bin_42_GM000596, YT_bin_42_GM000369, YT_bin_42_GM000273, YT_bin_42_GM001305